Glycolysis / Gluconeogenesis in Clostridium methylpentosum DSM 5476
Subsystem of EMBL GEMs Clostridium methylpentosum DSM 5476, a genome-scale metabolic model of Clostridium methylpentosum DSM 5476. It holds 20 reactions and 24 genes.
The model file names no subsystems; reactions are grouped by the subsystem or pathway that their identifiers have in BiGG, VMH, KEGG or MetaCyc, so a group may be only a fragment of its pathway.

1. Alcohol dehydrogenase (ethanol, NADP) (ALCD2y), EC 1.1.1.1, 1.1.1.184, 1.1.1.2
   Ethanol + NADP+ ⇌ Acetaldehyde + H+ + NADPH  (cytosol)
   Genes: WP_040438611.1

2. Enolase (ENO), EC 4.2.1.11
   D-Glycerate 2-phosphate ⇌ H2O + Phosphoenolpyruvate  (cytosol)
   Genes: WP_006353133.1

3. Pyruvate kinase (PYK), EC 2.7.1.40
   ADP + H+ + Phosphoenolpyruvate → ATP + Pyruvate  (cytosol)
   Genes: WP_040437415.1

4. L-lactate dehydrogenase (LDH_L), EC 1.1.1.27
   L-Lactate + NAD+ ⇌ H+ + NADH + Pyruvate  (cytosol)
   Genes: WP_006356209.1 or WP_040438480.1

5. Hexokinase (D-glucose:ATP) (HEX1), EC 2.7.1.2
   ATP + D-Glucose → ADP + D-Glucose 6-phosphate + H+  (cytosol)
   Genes: WP_040437977.1

6. Glucose-6-phosphate isomerase (PGI), EC 5.3.1.9
   D-Glucose 6-phosphate ⇌ D-Fructose 6-phosphate  (cytosol)
   Genes: WP_040438426.1

7. Fructose 6-phosphate aldolase (F6PA), EC 4.1.2
   D-Fructose 6-phosphate ⇌ Dihydroxyacetone + Glyceraldehyde 3-phosphate  (cytosol)
   Genes: WP_006356482.1

8. Fructose-bisphosphate aldolase (FBA), EC 4.1.2.13
   D-Fructose 1,6-bisphosphate ⇌ Dihydroxyacetone phosphate + Glyceraldehyde 3-phosphate  (cytosol)
   Genes: WP_040437250.1

9. Triose-phosphate isomerase (TPI), EC 5.3.1.1
   Dihydroxyacetone phosphate ⇌ Glyceraldehyde 3-phosphate  (cytosol)
   Genes: WP_006353794.1

10. Glyceraldehyde-3-phosphate dehydrogenase (GAPD), EC 1.2.1.59
   Glyceraldehyde 3-phosphate + NAD+ + Phosphate ⇌ 3-Phospho-D-glyceroyl phosphate + H+ + NADH  (cytosol)
   Genes: WP_006353816.1

11. Phosphoglycerate kinase (PGK), EC 2.7.2.3
   3-Phospho-D-glycerate + ATP ⇌ 3-Phospho-D-glyceroyl phosphate + ADP  (cytosol)
   Genes: WP_040437587.1

12. Phosphofructokinase (PFK), EC 2.7.1.11
   ATP + D-Fructose 6-phosphate → ADP + D-Fructose 1,6-bisphosphate + H+  (cytosol)
   Genes: WP_006355102.1 or WP_006355602.1

13. Fructose-bisphosphatase (FBP), EC 3.1.3.11
   D-Fructose 1,6-bisphosphate + H2O → D-Fructose 6-phosphate + Phosphate  (cytosol)
   Genes: WP_006354057.1

14. PEPCK re (PEPCK_re), EC 4.1.1.32
   GTP + Oxaloacetate → CO2 + GDP + Phosphoenolpyruvate  (cytosol)
   Genes: WP_006353975.1

15. Phosphoglycerate mutase (PGM), EC 5.4.2.12
   D-Glycerate 2-phosphate ⇌ 3-Phospho-D-glycerate  (cytosol)
   Genes: WP_006353795.1 or WP_040437681.1 or WP_040438568.1

16. 1,4-alpha-glucan branching enzyme (glycogen -> bglycogen) (GLBRAN2), EC 2.4.1.18
   Glycogen → Branching glycogen  (cytosol)
   Genes: WP_006354016.1

17. Glycogen phosphorylase (GLCP2), EC 2.4.1.1
   Branching glycogen + Phosphate → D-Glucose 1-phosphate  (cytosol)
   Genes: WP_006353512.1

18. Glucose-1-phosphate adenylyltransferase (GLGC), EC 2.7.7.27
   ATP + D-Glucose 1-phosphate + H+ → ADPglucose + Diphosphate  (cytosol)
   Genes: WP_006354017.1 or WP_006354018.1

19. Glycogen synthase (ADPGlc) (GLCS1), EC 2.4.1.21
   ADPglucose → ADP + Glycogen + H+  (cytosol)
   Genes: WP_006354019.1

20. Glycogen phosphorylase (GLCP)
   Glycogen + Phosphate → D-Glucose 1-phosphate  (cytosol)
   Genes: WP_006353512.1 or WP_006354016.1